blankName (QuantitativeBiology/ai-hackathon-humangem): Pool reactions (part 1 of 2)
Organism: Homo sapiens
48 reactions and 11 genes.

reaction | equation | compartment | EC | gene rule | PMID
MAR00010: 1-acylglycerol acylhydrolase | 1-acylglycerol-VLDL pool + H2O → glycerol + fatty acid-VLDL pool | cytosol | 3.1.1.23 | MGLL or ABHD12 or ABHD6 | -
MAR00011 | 0.5 fatty acid-chylomicron pool + 0.5 fatty acid-VLDL pool → fatty acid-uptake pool | extracellular | - | - | -
MAR00012 | fatty acid-uptake pool → 0.0001 (10Z)-heptadecenoic acid + 0.0001 (11Z,14Z)-eicosadienoic acid + 0.0001 (11Z,14Z,17Z)-eicosatrienoic acid + 0.0001 (13Z)-eicosenoic acid + 0.0001 (13Z)-octadecenoic acid + 0.0001 (13Z,16Z)-docosadienoic acid + 0.0001 (4Z,7Z,10Z,13Z,16Z)-DPA + 0.0001 (6Z,9Z)-octadecadienoic acid + 0.0001 (6Z,9Z,12Z,15Z,18Z)-TPA + 0.0001 (6Z,9Z,12Z,15Z,18Z,21Z)-THA + 0.0001 (7Z)-octadecenoic acid + 0.0001 (7Z)-tetradecenoic acid + 0.0001 (9E)-tetradecenoic acid + 0.0001 (9Z,12Z,15Z,18Z)-TTA + 0.0001 (9Z,12Z,15Z,18Z,21Z)-TPA + 0.0001 10,13,16,19-docosatetraenoic acid + 0.0001 10,13,16-docosatriynoic acid + 0.0001 12,15,18,21-tetracosatetraenoic acid + 0.0001 13,16,19-docosatrienoic acid + 0.0001 7-palmitoleic acid + 0.0001 8,11-eicosadienoic acid + 0.0001 9-eicosenoic acid + 0.0001 9-heptadecylenic acid + 0.0001 adrenic acid + 0.0082 arachidonate + 0.0001 behenic acid + 0.0001 cerotic acid + 0.0001 cis-cetoleic acid + 0.0001 cis-erucic acid + 0.0001 cis-gondoic acid + 0.0001 cis-vaccenic acid + 0.0041 DHA + 0.002 dihomo-gamma-linolenate + 0.0001 DPA + 0.0001 eicosanoate + 0.0001 elaidate + 0.001 EPA + 0.0001 gamma-linolenate + 0.0001 heneicosanoic acid + 0.0001 lauric acid + 0.0001 lignocerate + 0.1535 linoleate + 0.0092 linolenate + 0.0001 margaric acid + 0.0001 mead acid + 0.0338 myristic acid + 0.0001 nervonic acid + 0.0001 nonadecylic acid + 0.3837 oleate + 0.0001 omega-3-arachidonic acid + 0.3015 palmitate + 0.0522 palmitolate + 0.0001 pentadecylic acid + 0.0001 physeteric acid + 0.046 stearate + 0.0001 stearidonic acid + 0.0001 tricosanoic acid + 0.0001 tridecylic acid + 0.0001 ximenic acid | extracellular | - | - | -
MAR00013 | HDL → 20 cholesterol + 160 cholesterol-ester pool + HDL remnant | extracellular | 3.1.1.34 | LPL | -
MAR00014 | LDL → 680 cholesterol + 1515 cholesterol-ester pool + LDL remnant | extracellular | 3.1.1.34 | LPL | -
MAR00477 | 2 bile-PC pool + PC-LD pool + PE-LD pool → phospholipids extracellular pool | extracellular | - | - | -
MAR00685 | fatty acid-LD-TG1 pool (liver tissue) → 0.0001 (10Z)-heptadecenoic acid + 0.0001 (11Z,14Z)-eicosadienoic acid + 0.0001 (11Z,14Z,17Z)-eicosatrienoic acid + 0.0001 (13Z)-eicosenoic acid + 0.0001 (13Z)-octadecenoic acid + 0.0001 (13Z,16Z)-docosadienoic acid + 0.0001 (4Z,7Z,10Z,13Z,16Z)-DPA + 0.0001 (6Z,9Z)-octadecadienoic acid + 0.0001 (6Z,9Z,12Z,15Z,18Z)-TPA + 0.0001 (6Z,9Z,12Z,15Z,18Z,21Z)-THA + 0.0001 (7Z)-octadecenoic acid + 0.0001 (7Z)-tetradecenoic acid + 0.0001 (9E)-tetradecenoic acid + 0.0001 (9Z,12Z,15Z,18Z)-TTA + 0.0001 (9Z,12Z,15Z,18Z,21Z)-TPA + 0.0001 10,13,16,19-docosatetraenoic acid + 0.0001 10,13,16-docosatriynoic acid + 0.0001 12,15,18,21-tetracosatetraenoic acid + 0.0001 13,16,19-docosatrienoic acid + 0.0001 7-palmitoleic acid + 0.0001 8,11-eicosadienoic acid + 0.0001 9-eicosenoic acid + 0.0001 9-heptadecylenic acid + 0.0001 adrenic acid + 0.0024 arachidonate + 0.0001 behenic acid + 0.0001 cerotic acid + 0.0001 cis-cetoleic acid + 0.0001 cis-erucic acid + 0.0001 cis-gondoic acid + 0.0208 cis-vaccenic acid + 0.0005 DHA + 0.0013 dihomo-gamma-linolenate + 0.0017 DPA + 0.0001 eicosanoate + 0.0001 elaidate + 0.0013 EPA + 0.0048 gamma-linolenate + 0.0001 heneicosanoic acid + 0.0001 lauric acid + 0.0001 lignocerate + 0.0741 linoleate + 0.0037 linolenate + 0.0001 margaric acid + 0.0001 mead acid + 0.0096 myristic acid + 0.0001 nervonic acid + 0.0001 nonadecylic acid + 0.122 oleate + 0.0001 omega-3-arachidonic acid + 0.64 palmitate + 0.0286 palmitolate + 0.0001 pentadecylic acid + 0.0001 physeteric acid + 0.082 stearate + 0.0028 stearidonic acid + 0.0001 tricosanoic acid + 0.0001 tridecylic acid + 0.0001 ximenic acid | cytosol | - | - | 16137923
MAR00688 | fatty acid-LD-PC pool (liver tissue) ⇌ 0.0005 (10Z)-heptadecenoic acid + 0.0005 (11Z,14Z)-eicosadienoic acid + 0.0005 (11Z,14Z,17Z)-eicosatrienoic acid + 0.0005 (13Z)-eicosenoic acid + 0.0005 (13Z)-octadecenoic acid + 0.0005 (13Z,16Z)-docosadienoic acid + 0.0039 (4Z,7Z,10Z,13Z,16Z)-DPA + 0.0005 (6Z,9Z)-octadecadienoic acid + 0.0005 (6Z,9Z,12Z,15Z,18Z)-TPA + 0.0005 (6Z,9Z,12Z,15Z,18Z,21Z)-THA + 0.0005 (7Z)-octadecenoic acid + 0.0005 (7Z)-tetradecenoic acid + 0.0005 (9E)-tetradecenoic acid + 0.0005 (9Z,12Z,15Z,18Z)-TTA + 0.0005 (9Z,12Z,15Z,18Z,21Z)-TPA + 0.0005 10,13,16,19-docosatetraenoic acid + 0.0005 10,13,16-docosatriynoic acid + 0.0005 12,15,18,21-tetracosatetraenoic acid + 0.0005 13,16,19-docosatrienoic acid + 0.0005 7-palmitoleic acid + 0.0005 8,11-eicosadienoic acid + 0.0005 9-eicosenoic acid + 0.0005 9-heptadecylenic acid + 0.0011 adrenic acid + 0.0709 arachidonate + 0.0005 behenic acid + 0.0005 cerotic acid + 0.0005 cis-cetoleic acid + 0.0005 cis-erucic acid + 0.0005 cis-gondoic acid + 0.0271 cis-vaccenic acid + 0.0252 DHA + 0.0228 dihomo-gamma-linolenate + 0.0056 DPA + 0.0005 eicosanoate + 0.0005 elaidate + 0.0109 EPA + 0.0036 gamma-linolenate + 0.0005 heneicosanoic acid + 0.0005 lauric acid + 0.0005 lignocerate + 0.2479 linoleate + 0.0047 linolenate + 0.0005 margaric acid + 0.0005 mead acid + 0.0054 myristic acid + 0.0005 nervonic acid + 0.0005 nonadecylic acid + 0.1143 oleate + 0.0178 omega-3-arachidonic acid + 0.2781 palmitate + 0.0105 palmitolate + 0.0005 pentadecylic acid + 0.0005 physeteric acid + 0.1271 stearate + 0.0026 stearidonic acid + 0.0005 tricosanoic acid + 0.0005 tridecylic acid + 0.0005 ximenic acid | cytosol | - | - | 16137923
MAR00692 | fatty acid-LD-SM pool (liver tissue) ⇌ 0.002 (10Z)-heptadecenoic acid + 0.002 (11Z,14Z)-eicosadienoic acid + 0.002 (11Z,14Z,17Z)-eicosatrienoic acid + 0.002 (13Z)-eicosenoic acid + 0.002 (13Z)-octadecenoic acid + 0.002 (13Z,16Z)-docosadienoic acid + 0.002 (4Z,7Z,10Z,13Z,16Z)-DPA + 0.002 (6Z,9Z)-octadecadienoic acid + 0.002 (6Z,9Z,12Z,15Z,18Z)-TPA + 0.002 (6Z,9Z,12Z,15Z,18Z,21Z)-THA + 0.002 (7Z)-octadecenoic acid + 0.002 (7Z)-tetradecenoic acid + 0.002 (9E)-tetradecenoic acid + 0.002 (9Z,12Z,15Z,18Z)-TTA + 0.002 (9Z,12Z,15Z,18Z,21Z)-TPA + 0.002 10,13,16,19-docosatetraenoic acid + 0.002 10,13,16-docosatriynoic acid + 0.002 12,15,18,21-tetracosatetraenoic acid + 0.002 13,16,19-docosatrienoic acid + 0.002 7-palmitoleic acid + 0.002 8,11-eicosadienoic acid + 0.002 9-eicosenoic acid + 0.002 9-heptadecylenic acid + 0.002 adrenic acid + 0.0136 arachidonate + 0.002 behenic acid + 0.002 cerotic acid + 0.002 cis-cetoleic acid + 0.002 cis-erucic acid + 0.002 cis-gondoic acid + 0.0453 cis-vaccenic acid + 0.003 DHA + 0.002 dihomo-gamma-linolenate + 0.002 DPA + 0.002 eicosanoate + 0.002 elaidate + 0.0068 EPA + 0.002 gamma-linolenate + 0.002 heneicosanoic acid + 0.002 lauric acid + 0.002 lignocerate + 0.025 linoleate + 0.0075 linolenate + 0.002 margaric acid + 0.002 mead acid + 0.011 myristic acid + 0.002 nervonic acid + 0.002 nonadecylic acid + 0.061 oleate + 0.002 omega-3-arachidonic acid + 0.557 palmitate + 0.0358 palmitolate + 0.002 pentadecylic acid + 0.002 physeteric acid + 0.138 stearate + 0.002 stearidonic acid + 0.002 tricosanoic acid + 0.002 tridecylic acid + 0.002 ximenic acid | cytosol | - | - | 16137923
MAR10033: Fatty acid pool formation and breakdown | fatty acid pool ⇌ 0.0004 (10Z)-heptadecenoic acid + 0.0004 (11Z,14Z)-eicosadienoic acid + 0.0004 (11Z,14Z,17Z)-eicosatrienoic acid + 0.0004 (13Z)-eicosenoic acid + 0.0004 (13Z)-octadecenoic acid + 0.0004 (13Z,16Z)-docosadienoic acid + 0.0038 (4Z,7Z,10Z,13Z,16Z)-DPA + 0.0004 (6Z,9Z)-octadecadienoic acid + 0.0004 (6Z,9Z,12Z,15Z,18Z)-TPA + 0.0004 (6Z,9Z,12Z,15Z,18Z,21Z)-THA + 0.0004 (7Z)-octadecenoic acid + 0.0004 (7Z)-tetradecenoic acid + 0.0004 (9E)-tetradecenoic acid + 0.0004 (9Z,12Z,15Z,18Z)-TTA + 0.0004 (9Z,12Z,15Z,18Z,21Z)-TPA + 0.0004 10,13,16,19-docosatetraenoic acid + 0.0004 10,13,16-docosatriynoic acid + 0.0004 12,15,18,21-tetracosatetraenoic acid + 0.0004 13,16,19-docosatrienoic acid + 0.0004 7-palmitoleic acid + 0.0004 8,11-eicosadienoic acid + 0.0004 9-eicosenoic acid + 0.0004 9-heptadecylenic acid + 0.0014 adrenic acid + 0.1083 arachidonate + 0.0004 behenic acid + 0.0004 cerotic acid + 0.0004 cis-cetoleic acid + 0.0004 cis-erucic acid + 0.0004 cis-gondoic acid + 0.025 cis-vaccenic acid + 0.0278 DHA + 0.0215 dihomo-gamma-linolenate + 0.0059 DPA + 0.0004 eicosanoate + 0.0004 elaidate + 0.0116 EPA + 0.0029 gamma-linolenate + 0.0004 heneicosanoic acid + 0.0004 lauric acid + 0.0004 lignocerate + 0.1915 linoleate + 0.0084 linolenate + 0.0004 margaric acid + 0.0004 mead acid + 0.0133 myristic acid + 0.0004 nervonic acid + 0.0004 nonadecylic acid + 0.1545 oleate + 0.0115 omega-3-arachidonic acid + 0.222 palmitate + 0.0219 palmitolate + 0.0004 pentadecylic acid + 0.0004 physeteric acid + 0.1498 stearate + 0.0025 stearidonic acid + 0.0004 tricosanoic acid + 0.0004 tridecylic acid + 0.0004 ximenic acid | cytosol | - | - | -
MAR00686 | fatty acid-LD-TG2 pool (liver tissue) → 0.0001 (10Z)-heptadecenoic acid + 0.0001 (11Z,14Z)-eicosadienoic acid + 0.0001 (11Z,14Z,17Z)-eicosatrienoic acid + 0.0001 (13Z)-eicosenoic acid + 0.0001 (13Z)-octadecenoic acid + 0.0001 (13Z,16Z)-docosadienoic acid + 0.0016 (4Z,7Z,10Z,13Z,16Z)-DPA + 0.0001 (6Z,9Z)-octadecadienoic acid + 0.0001 (6Z,9Z,12Z,15Z,18Z)-TPA + 0.0001 (6Z,9Z,12Z,15Z,18Z,21Z)-THA + 0.0001 (7Z)-octadecenoic acid + 0.0001 (7Z)-tetradecenoic acid + 0.0001 (9E)-tetradecenoic acid + 0.0001 (9Z,12Z,15Z,18Z)-TTA + 0.0001 (9Z,12Z,15Z,18Z,21Z)-TPA + 0.0001 10,13,16,19-docosatetraenoic acid + 0.0001 10,13,16-docosatriynoic acid + 0.0001 12,15,18,21-tetracosatetraenoic acid + 0.0001 13,16,19-docosatrienoic acid + 0.0001 7-palmitoleic acid + 0.0001 8,11-eicosadienoic acid + 0.0001 9-eicosenoic acid + 0.0001 9-heptadecylenic acid + 0.0032 adrenic acid + 0.0521 arachidonate + 0.0001 behenic acid + 0.0001 cerotic acid + 0.0001 cis-cetoleic acid + 0.0001 cis-erucic acid + 0.0001 cis-gondoic acid + 0.0217 cis-vaccenic acid + 0.0081 DHA + 0.0023 dihomo-gamma-linolenate + 0.0018 DPA + 0.0001 eicosanoate + 0.0001 elaidate + 0.0003 EPA + 0.003 gamma-linolenate + 0.0001 heneicosanoic acid + 0.0001 lauric acid + 0.0001 lignocerate + 0.281 linoleate + 0.0119 linolenate + 0.0001 margaric acid + 0.0001 mead acid + 0.0024 myristic acid + 0.0001 nervonic acid + 0.0001 nonadecylic acid + 0.4226 oleate + 0.0001 omega-3-arachidonic acid + 0.12 palmitate + 0.0229 palmitolate + 0.0001 pentadecylic acid + 0.0001 physeteric acid + 0.0384 stearate + 0.0025 stearidonic acid + 0.0001 tricosanoic acid + 0.0001 tridecylic acid + 0.0001 ximenic acid | cytosol | - | - | 16137923
MAR00687 | fatty acid-LD-TG3 pool (liver tissue) → 0.0001 (10Z)-heptadecenoic acid + 0.0001 (11Z,14Z)-eicosadienoic acid + 0.0001 (11Z,14Z,17Z)-eicosatrienoic acid + 0.0001 (13Z)-eicosenoic acid + 0.0001 (13Z)-octadecenoic acid + 0.0001 (13Z,16Z)-docosadienoic acid + 0.0011 (4Z,7Z,10Z,13Z,16Z)-DPA + 0.0001 (6Z,9Z)-octadecadienoic acid + 0.0001 (6Z,9Z,12Z,15Z,18Z)-TPA + 0.0001 (6Z,9Z,12Z,15Z,18Z,21Z)-THA + 0.0001 (7Z)-octadecenoic acid + 0.0001 (7Z)-tetradecenoic acid + 0.0001 (9E)-tetradecenoic acid + 0.0001 (9Z,12Z,15Z,18Z)-TTA + 0.0001 (9Z,12Z,15Z,18Z,21Z)-TPA + 0.0001 10,13,16,19-docosatetraenoic acid + 0.0001 10,13,16-docosatriynoic acid + 0.0001 12,15,18,21-tetracosatetraenoic acid + 0.0001 13,16,19-docosatrienoic acid + 0.0001 7-palmitoleic acid + 0.0001 8,11-eicosadienoic acid + 0.0001 9-eicosenoic acid + 0.0001 9-heptadecylenic acid + 0.0022 adrenic acid + 0.0264 arachidonate + 0.0001 behenic acid + 0.0001 cerotic acid + 0.0001 cis-cetoleic acid + 0.0001 cis-erucic acid + 0.0001 cis-gondoic acid + 0.0194 cis-vaccenic acid + 0.0221 DHA + 0.0141 dihomo-gamma-linolenate + 0.0038 DPA + 0.0001 eicosanoate + 0.0001 elaidate + 0.0035 EPA + 0.0081 gamma-linolenate + 0.0001 heneicosanoic acid + 0.0001 lauric acid + 0.0001 lignocerate + 0.278 linoleate + 0.0023 linolenate + 0.0001 margaric acid + 0.0001 mead acid + 0.003 myristic acid + 0.0001 nervonic acid + 0.0001 nonadecylic acid + 0.4519 oleate + 0.0001 omega-3-arachidonic acid + 0.0849 palmitate + 0.014 palmitolate + 0.0001 pentadecylic acid + 0.0001 physeteric acid + 0.0584 stearate + 0.0026 stearidonic acid + 0.0001 tricosanoic acid + 0.0001 tridecylic acid + 0.0001 ximenic acid | cytosol | - | - | 16137923
MAR00689 | fatty acid-LD-PE pool (liver tissue) → 0.0005 (10Z)-heptadecenoic acid + 0.0005 (11Z,14Z)-eicosadienoic acid + 0.0005 (11Z,14Z,17Z)-eicosatrienoic acid + 0.0005 (13Z)-eicosenoic acid + 0.0005 (13Z)-octadecenoic acid + 0.0005 (13Z,16Z)-docosadienoic acid + 0.0052 (4Z,7Z,10Z,13Z,16Z)-DPA + 0.0005 (6Z,9Z)-octadecadienoic acid + 0.0005 (6Z,9Z,12Z,15Z,18Z)-TPA + 0.0005 (6Z,9Z,12Z,15Z,18Z,21Z)-THA + 0.0005 (7Z)-octadecenoic acid + 0.0005 (7Z)-tetradecenoic acid + 0.0005 (9E)-tetradecenoic acid + 0.0005 (9Z,12Z,15Z,18Z)-TTA + 0.0005 (9Z,12Z,15Z,18Z,21Z)-TPA + 0.0005 10,13,16,19-docosatetraenoic acid + 0.0005 10,13,16-docosatriynoic acid + 0.0005 12,15,18,21-tetracosatetraenoic acid + 0.0005 13,16,19-docosatrienoic acid + 0.0005 7-palmitoleic acid + 0.0005 8,11-eicosadienoic acid + 0.0005 9-eicosenoic acid + 0.0005 9-heptadecylenic acid + 0.0007 adrenic acid + 0.2125 arachidonate + 0.0005 behenic acid + 0.0005 cerotic acid + 0.0005 cis-cetoleic acid + 0.0005 cis-erucic acid + 0.0005 cis-gondoic acid + 0.0285 cis-vaccenic acid + 0.0459 DHA + 0.0411 dihomo-gamma-linolenate + 0.0067 DPA + 0.0005 eicosanoate + 0.0005 elaidate + 0.0221 EPA + 0.0011 gamma-linolenate + 0.0005 heneicosanoic acid + 0.0005 lauric acid + 0.0005 lignocerate + 0.1312 linoleate + 0.0166 linolenate + 0.0005 margaric acid + 0.0005 mead acid + 0.0319 myristic acid + 0.0005 nervonic acid + 0.0005 nonadecylic acid + 0.0619 oleate + 0.0163 omega-3-arachidonic acid + 0.1243 palmitate + 0.0327 palmitolate + 0.0005 pentadecylic acid + 0.0005 physeteric acid + 0.1983 stearate + 0.0025 stearidonic acid + 0.0005 tricosanoic acid + 0.0005 tridecylic acid + 0.0005 ximenic acid | cytosol | - | - | 16137923
MAR00690 | fatty acid-LD-PS pool (liver tissue) → 0.0005 (10Z)-heptadecenoic acid + 0.0005 (11Z,14Z)-eicosadienoic acid + 0.0005 (11Z,14Z,17Z)-eicosatrienoic acid + 0.0005 (13Z)-eicosenoic acid + 0.0005 (13Z)-octadecenoic acid + 0.0005 (13Z,16Z)-docosadienoic acid + 0.0055 (4Z,7Z,10Z,13Z,16Z)-DPA + 0.0005 (6Z,9Z)-octadecadienoic acid + 0.0005 (6Z,9Z,12Z,15Z,18Z)-TPA + 0.0005 (6Z,9Z,12Z,15Z,18Z,21Z)-THA + 0.0005 (7Z)-octadecenoic acid + 0.0005 (7Z)-tetradecenoic acid + 0.0005 (9E)-tetradecenoic acid + 0.0005 (9Z,12Z,15Z,18Z)-TTA + 0.0005 (9Z,12Z,15Z,18Z,21Z)-TPA + 0.0005 10,13,16,19-docosatetraenoic acid + 0.0005 10,13,16-docosatriynoic acid + 0.0005 12,15,18,21-tetracosatetraenoic acid + 0.0005 13,16,19-docosatrienoic acid + 0.0005 7-palmitoleic acid + 0.0005 8,11-eicosadienoic acid + 0.0005 9-eicosenoic acid + 0.0005 9-heptadecylenic acid + 0.0043 adrenic acid + 0.2005 arachidonate + 0.0005 behenic acid + 0.0005 cerotic acid + 0.0005 cis-cetoleic acid + 0.0005 cis-erucic acid + 0.0005 cis-gondoic acid + 0.0131 cis-vaccenic acid + 0.0931 DHA + 0.0089 dihomo-gamma-linolenate + 0.0329 DPA + 0.0005 eicosanoate + 0.0005 elaidate + 0.0286 EPA + 0.0011 gamma-linolenate + 0.0005 heneicosanoic acid + 0.0005 lauric acid + 0.0005 lignocerate + 0.0177 linoleate + 0.0035 linolenate + 0.0005 margaric acid + 0.0005 mead acid + 0.0055 myristic acid + 0.0005 nervonic acid + 0.0005 nonadecylic acid + 0.0323 oleate + 0.0174 omega-3-arachidonic acid + 0.0337 palmitate + 0.0058 palmitolate + 0.0005 pentadecylic acid + 0.0005 physeteric acid + 0.4731 stearate + 0.0025 stearidonic acid + 0.0005 tricosanoic acid + 0.0005 tridecylic acid + 0.0005 ximenic acid | cytosol | - | - | 16137923
MAR00691 | fatty acid-LD-PI pool (liver tissue) → 0.0005 (10Z)-heptadecenoic acid + 0.0005 (11Z,14Z)-eicosadienoic acid + 0.0005 (11Z,14Z,17Z)-eicosatrienoic acid + 0.0005 (13Z)-eicosenoic acid + 0.0005 (13Z)-octadecenoic acid + 0.0005 (13Z,16Z)-docosadienoic acid + 0.0124 (4Z,7Z,10Z,13Z,16Z)-DPA + 0.0005 (6Z,9Z)-octadecadienoic acid + 0.0005 (6Z,9Z,12Z,15Z,18Z)-TPA + 0.0005 (6Z,9Z,12Z,15Z,18Z,21Z)-THA + 0.0005 (7Z)-octadecenoic acid + 0.0005 (7Z)-tetradecenoic acid + 0.0005 (9E)-tetradecenoic acid + 0.0005 (9Z,12Z,15Z,18Z)-TTA + 0.0005 (9Z,12Z,15Z,18Z,21Z)-TPA + 0.0005 10,13,16,19-docosatetraenoic acid + 0.0005 10,13,16-docosatriynoic acid + 0.0005 12,15,18,21-tetracosatetraenoic acid + 0.0005 13,16,19-docosatrienoic acid + 0.0005 7-palmitoleic acid + 0.0005 8,11-eicosadienoic acid + 0.0005 9-eicosenoic acid + 0.0005 9-heptadecylenic acid + 0.0031 adrenic acid + 0.2118 arachidonate + 0.0005 behenic acid + 0.0005 cerotic acid + 0.0005 cis-cetoleic acid + 0.0005 cis-erucic acid + 0.0005 cis-gondoic acid + 0.0266 cis-vaccenic acid + 0.0269 DHA + 0.0228 dihomo-gamma-linolenate + 0.0101 DPA + 0.0005 eicosanoate + 0.0005 elaidate + 0.0043 EPA + 0.0012 gamma-linolenate + 0.0005 heneicosanoic acid + 0.0005 lauric acid + 0.0005 lignocerate + 0.0678 linoleate + 0.0019 linolenate + 0.0005 margaric acid + 0.0005 mead acid + 0.0056 myristic acid + 0.0005 nervonic acid + 0.0005 nonadecylic acid + 0.136 oleate + 0.0179 omega-3-arachidonic acid + 0.0678 palmitate + 0.0053 palmitolate + 0.0005 pentadecylic acid + 0.0005 physeteric acid + 0.3553 stearate + 0.0027 stearidonic acid + 0.0005 tricosanoic acid + 0.0005 tridecylic acid + 0.0005 ximenic acid | cytosol | - | - | 16137923
MAR01185 | 4(R)-hydroxy-dodec-(6Z)-enoate + CoA → (2E)-dodecenoyl-CoA + H+ + O2 | mitochondria | - | - | -
MAR01227 | 4(S)-hydroxy-dodec-(6Z)-enoate + CoA → (2E)-dodecenoyl-CoA + H+ + O2 | mitochondria | - | - | -
MAR05233 | HDL remnant → 2 apoA1 + 30 H+ + 90 PC-LD pool + 25 PE-LD pool + 30 PS-LD pool + 75 SM pool | lysosome | - | - | -
MAR05234 | 2 apoA1 + 20 cholesterol + 160 cholesterol-ester pool + 30 H+ + 90 PC-LD pool + 25 PE-LD pool + 30 PS-LD pool + 75 SM pool → HDL | endoplasmic reticulum | - | - | -
MAR05238 | LDL remnant → 25 2-lysolecithin pool + apoB100 + 110 CDP-diacylglycerol-LD-PI pool + 220 H+ + 425 PC-LD pool + 30 PE-LD pool + 160 SM pool | lysosome | - | - | -
MAR05239 | 25 2-lysolecithin pool + apoB100 + 110 CDP-diacylglycerol-LD-PI pool + 680 cholesterol + 1515 cholesterol-ester pool + 220 H+ + 425 PC-LD pool + 30 PE-LD pool + 160 SM pool → LDL | endoplasmic reticulum | - | - | -
MAR05243 | VLDL remnant → 165 2-lysolecithin pool + apoB100 + 7 apoE + 500 cholesterol + 1645 cholesterol-ester pool + H+ + 2165 PC-LD pool + 185 PE-LD pool + PI pool + 755 SM pool | lysosome | - | - | -
MAR10037: cholesterol-ester pool formation and breakdown | cholesterol-ester pool ⇌ 0.0004 cholesterol-ester-10,13,16,19-docosa + 0.0004 cholesterol-ester-10,13,16-docosa + 0.0004 cholesterol-ester-10-hepta + 0.0004 cholesterol-ester-11,14,17-eico + 0.0004 cholesterol-ester-11,14-eicosa + 0.0004 cholesterol-ester-11-docose + 0.0004 cholesterol-ester-11-eico + 0.0004 cholesterol-ester-12,15,18,21-tetracosa + 0.0004 cholesterol-ester-13,16,19-doco + 0.0004 cholesterol-ester-13,16-docosa + 0.0004 cholesterol-ester-13-docose + 0.0004 cholesterol-ester-13-eicose + 0.0004 cholesterol-ester-13-octade + 0.0004 cholesterol-ester-15-tetra + 0.0278 cholesterol-ester-4,7,10,13,16,19-doco + 0.0038 cholesterol-ester-4,7,10,13,16-docosa + 0.0116 cholesterol-ester-5,8,11,14,17-eico + 0.0004 cholesterol-ester-5,8,11-eico + 0.0004 cholesterol-ester-5-tetra + 0.0004 cholesterol-ester-6,9,12,15,18,21-tetra + 0.0004 cholesterol-ester-6,9,12,15,18-tetraco + 0.0025 cholesterol-ester-6,9,12,15-octa + 0.0004 cholesterol-ester-6,9-octa + 0.0059 cholesterol-ester-7,10,13,16,19-docosa + 0.0014 cholesterol-ester-7,10,13,16-docosa + 0.0004 cholesterol-ester-7-hexa + 0.0004 cholesterol-ester-7-octade + 0.0004 cholesterol-ester-7-tetrade + 0.0115 cholesterol-ester-8,11,14,17-eico + 0.0004 cholesterol-ester-8,11-eico + 0.0004 cholesterol-ester-9,12,15,18,21-tetra + 0.0004 cholesterol-ester-9,12,15,18-tetraco + 0.0004 cholesterol-ester-9-eicose + 0.0004 cholesterol-ester-9-heptade + 0.0004 cholesterol-ester-9-octa + 0.0004 cholesterol-ester-9-tetrade + 0.1083 cholesterol-ester-arach + 0.025 cholesterol-ester-cis-vac + 0.0215 cholesterol-ester-dihomo-gamma + 0.0004 cholesterol-ester-docosa + 0.0004 cholesterol-ester-eico + 0.0029 cholesterol-ester-gamma-lin + 0.0004 cholesterol-ester-heneico + 0.0004 cholesterol-ester-hepta + 0.0004 cholesterol-ester-hexacosa + 0.0004 cholesterol-ester-hexecose + 0.0004 cholesterol-ester-laur + 0.1915 cholesterol-ester-lin + 0.0084 cholesterol-ester-linolen + 0.0133 cholesterol-ester-myrist + 0.0004 cholesterol-ester-nanode + 0.1545 cholesterol-ester-ol + 0.222 cholesterol-ester-palm + 0.0219 cholesterol-ester-palmn + 0.0004 cholesterol-ester-penta + 0.1498 cholesterol-ester-stea + 0.0004 cholesterol-ester-tetraco + 0.0004 cholesterol-ester-trico + 0.0004 cholesterol-ester-tridec | lysosome | - | - | -
MAR05244 | 165 2-lysolecithin pool + apoB100 + 7 apoE + 500 cholesterol + 1645 cholesterol-ester pool + H+ + 2165 PC-LD pool + 185 PE-LD pool + PI pool + 755 SM pool + 10385 TAG-VLDL pool → VLDL | endoplasmic reticulum | - | - | -
MAR05247 | chylomicron remnant → 2-lysolecithin pool + apoB48 + apoE + 2 cholesterol + 3 cholesterol-ester pool + 2 H+ + PC-LD pool + PE-LD pool + PI pool + PS-LD pool + SM pool + 90 TAG-chylomicron pool | lysosome | - | - | -
MAR05257 | fatty acid-LD-PC pool (liver tissue) → 0.0005 (10Z)-heptadecenoic acid + 0.0005 (11Z,14Z)-eicosadienoic acid + 0.0005 (11Z,14Z,17Z)-eicosatrienoic acid + 0.0005 (13Z)-eicosenoic acid + 0.0005 (13Z)-octadecenoic acid + 0.0005 (13Z,16Z)-docosadienoic acid + 0.0039 (4Z,7Z,10Z,13Z,16Z)-DPA + 0.0005 (6Z,9Z)-octadecadienoic acid + 0.0005 (6Z,9Z,12Z,15Z,18Z)-TPA + 0.0005 (6Z,9Z,12Z,15Z,18Z,21Z)-THA + 0.0005 (7Z)-octadecenoic acid + 0.0005 (7Z)-tetradecenoic acid + 0.0005 (9E)-tetradecenoic acid + 0.0005 (9Z,12Z,15Z,18Z)-TTA + 0.0005 (9Z,12Z,15Z,18Z,21Z)-TPA + 0.0005 10,13,16,19-docosatetraenoic acid + 0.0005 10,13,16-docosatriynoic acid + 0.0005 12,15,18,21-tetracosatetraenoic acid + 0.0005 13,16,19-docosatrienoic acid + 0.0005 7-palmitoleic acid + 0.0005 8,11-eicosadienoic acid + 0.0005 9-eicosenoic acid + 0.0005 9-heptadecylenic acid + 0.0011 adrenic acid + 0.0709 arachidonate + 0.0005 behenic acid + 0.0005 cerotic acid + 0.0005 cis-cetoleic acid + 0.0005 cis-erucic acid + 0.0005 cis-gondoic acid + 0.0271 cis-vaccenic acid + 0.0252 DHA + 0.0228 dihomo-gamma-linolenate + 0.0056 DPA + 0.0005 eicosanoate + 0.0005 elaidate + 0.0109 EPA + 0.0036 gamma-linolenate + 0.0005 heneicosanoic acid + 0.0005 lauric acid + 0.0005 lignocerate + 0.2479 linoleate + 0.0047 linolenate + 0.0005 margaric acid + 0.0005 mead acid + 0.0054 myristic acid + 0.0005 nervonic acid + 0.0005 nonadecylic acid + 0.1143 oleate + 0.0178 omega-3-arachidonic acid + 0.2781 palmitate + 0.0105 palmitolate + 0.0005 pentadecylic acid + 0.0005 physeteric acid + 0.1271 stearate + 0.0026 stearidonic acid + 0.0005 tricosanoic acid + 0.0005 tridecylic acid + 0.0005 ximenic acid | endoplasmic reticulum | - | - | 16137923
MAR10034: Fatty acid pool formation and breakdown | fatty acid pool ⇌ 0.0004 (10Z)-heptadecenoic acid + 0.0004 (11Z,14Z)-eicosadienoic acid + 0.0004 (11Z,14Z,17Z)-eicosatrienoic acid + 0.0004 (13Z)-eicosenoic acid + 0.0004 (13Z)-octadecenoic acid + 0.0004 (13Z,16Z)-docosadienoic acid + 0.0038 (4Z,7Z,10Z,13Z,16Z)-DPA + 0.0004 (6Z,9Z)-octadecadienoic acid + 0.0004 (6Z,9Z,12Z,15Z,18Z)-TPA + 0.0004 (6Z,9Z,12Z,15Z,18Z,21Z)-THA + 0.0004 (7Z)-octadecenoic acid + 0.0004 (7Z)-tetradecenoic acid + 0.0004 (9E)-tetradecenoic acid + 0.0004 (9Z,12Z,15Z,18Z)-TTA + 0.0004 (9Z,12Z,15Z,18Z,21Z)-TPA + 0.0004 10,13,16,19-docosatetraenoic acid + 0.0004 10,13,16-docosatriynoic acid + 0.0004 12,15,18,21-tetracosatetraenoic acid + 0.0004 13,16,19-docosatrienoic acid + 0.0004 7-palmitoleic acid + 0.0004 8,11-eicosadienoic acid + 0.0004 9-eicosenoic acid + 0.0004 9-heptadecylenic acid + 0.0014 adrenic acid + 0.1083 arachidonate + 0.0004 behenic acid + 0.0004 cerotic acid + 0.0004 cis-cetoleic acid + 0.0004 cis-erucic acid + 0.0004 cis-gondoic acid + 0.025 cis-vaccenic acid + 0.0278 DHA + 0.0215 dihomo-gamma-linolenate + 0.0059 DPA + 0.0004 eicosanoate + 0.0004 elaidate + 0.0116 EPA + 0.0029 gamma-linolenate + 0.0004 heneicosanoic acid + 0.0004 lauric acid + 0.0004 lignocerate + 0.1915 linoleate + 0.0084 linolenate + 0.0004 margaric acid + 0.0004 mead acid + 0.0133 myristic acid + 0.0004 nervonic acid + 0.0004 nonadecylic acid + 0.1545 oleate + 0.0115 omega-3-arachidonic acid + 0.222 palmitate + 0.0219 palmitolate + 0.0004 pentadecylic acid + 0.0004 physeteric acid + 0.1498 stearate + 0.0025 stearidonic acid + 0.0004 tricosanoic acid + 0.0004 tridecylic acid + 0.0004 ximenic acid | endoplasmic reticulum | - | - | -
MAR09022 | TAG-extraction → 0.5 TAG-chylomicron pool + 0.5 TAG-VLDL pool | extracellular | - | - | -
MAR00031 | 0.19 1,2-diacylglycerol-LD-TAG pool + 0.0014 1-acyl-PE pool + 0.0024 1-radyl-2-acyl-sn-glycero-3-phosphocholine + 0.0006 2-lysolecithin pool + 0.005 cholesterol + 0.34 cholesterol-ester pool + 0.0008 O-1-alk-1-enyl-2-acyl-sn-glycero-3-phosphoethanolamine + 0.0092 PC-LD pool + 0.0034 PE-LD pool + 0.0016 PI pool + 0.0002 PS-LD pool + 0.0004 SM pool + 0.44 TAG-LD pool + 0.005 fatty acid pool → lipid droplet | cytosol | - | PLIN3 or FITM1 or PLIN2 or PLIN1 or PLIN4 or BSCL2 or FITM2 | -
MAR10035: 1-acylglycerol-3-phosphate pool formation and breakdown | 1-acylglycerol-3P pool ⇌ 0.0004 1-acylglycerol-3P-10,13,16,19-doco + 0.0004 1-acylglycerol-3P-10,13,16-docosa + 0.0004 1-acylglycerol-3P-10-heptade + 0.0004 1-acylglycerol-3P-11,14,17-eico + 0.0004 1-acylglycerol-3P-11,14-eicosa + 0.0004 1-acylglycerol-3P-11-docose + 0.0004 1-acylglycerol-3P-11-eico + 0.0004 1-acylglycerol-3P-12,15,18,21-tetra + 0.0004 1-acylglycerol-3P-13,16,19-doco + 0.0004 1-acylglycerol-3P-13,16-docosa + 0.0004 1-acylglycerol-3P-13-docose + 0.0004 1-acylglycerol-3P-13-eicose + 0.0004 1-acylglycerol-3P-13-octade + 0.0004 1-acylglycerol-3P-15-tetra + 0.0278 1-acylglycerol-3P-4,7,10,13,16,19-doco + 0.0038 1-acylglycerol-3P-4,7,10,13,16-docosa + 0.0116 1-acylglycerol-3P-5,8,11,14,17-eico + 0.0004 1-acylglycerol-3P-5,8,11-eico + 0.0004 1-acylglycerol-3P-5-tetrade + 0.0004 1-acylglycerol-3P-6,9,12,15,18,21-tetra + 0.0004 1-acylglycerol-3P-6,9,12,15,18-tetraco + 0.0025 1-acylglycerol-3P-6,9,12,15-octa + 0.0004 1-acylglycerol-3P-6,9-octa + 0.0059 1-acylglycerol-3P-7,10,13,16,19-docosa + 0.0014 1-acylglycerol-3P-7,10,13,16-docosa + 0.0004 1-acylglycerol-3P-7-hexade + 0.0004 1-acylglycerol-3P-7-octade + 0.0004 1-acylglycerol-3P-7-tetrade + 0.0115 1-acylglycerol-3P-8,11,14,17-eico + 0.0004 1-acylglycerol-3P-8,11-eico + 0.0004 1-acylglycerol-3P-9,12,15,18,21-tetra + 0.0004 1-acylglycerol-3P-9,12,15,18-tetraco + 0.0004 1-acylglycerol-3P-9-eicose + 0.0004 1-acylglycerol-3P-9-heptade + 0.0004 1-acylglycerol-3P-9-octade + 0.0004 1-acylglycerol-3P-9-tetrade + 0.1083 1-acylglycerol-3P-arach + 0.025 1-acylglycerol-3P-cis-vac + 0.0215 1-acylglycerol-3P-dihomo-gamma + 0.0004 1-acylglycerol-3P-docosa + 0.0004 1-acylglycerol-3P-eico + 0.0029 1-acylglycerol-3P-gamma-lin + 0.0004 1-acylglycerol-3P-heneico + 0.0004 1-acylglycerol-3P-heptade + 0.0004 1-acylglycerol-3P-hexacosa + 0.0004 1-acylglycerol-3P-hexecose + 0.0004 1-acylglycerol-3P-laur + 0.1915 1-acylglycerol-3P-lin + 0.0084 1-acylglycerol-3P-linolen + 0.0133 1-acylglycerol-3P-myrist + 0.0004 1-acylglycerol-3P-nanode + 0.1545 1-acylglycerol-3P-ol + 0.222 1-acylglycerol-3P-palm + 0.0219 1-acylglycerol-3P-palmn + 0.0004 1-acylglycerol-3P-pentade + 0.1498 1-acylglycerol-3P-stea + 0.0004 1-acylglycerol-3P-tetraco + 0.0004 1-acylglycerol-3P-trico + 0.0004 1-acylglycerol-3P-tridec | cytosol | - | - | -
MAR00555 | 0.0001 1-acylglycerol-3P-10,13,16,19-doco + 0.0001 1-acylglycerol-3P-10,13,16-docosa + 0.0001 1-acylglycerol-3P-10-heptade + 0.0001 1-acylglycerol-3P-11,14,17-eico + 0.0001 1-acylglycerol-3P-11,14-eicosa + 0.0001 1-acylglycerol-3P-11-docose + 0.0001 1-acylglycerol-3P-11-eico + 0.0001 1-acylglycerol-3P-12,15,18,21-tetra + 0.0001 1-acylglycerol-3P-13,16,19-doco + 0.0001 1-acylglycerol-3P-13,16-docosa + 0.0001 1-acylglycerol-3P-13-docose + 0.0001 1-acylglycerol-3P-13-eicose + 0.0001 1-acylglycerol-3P-13-octade + 0.0001 1-acylglycerol-3P-15-tetra + 0.0005 1-acylglycerol-3P-4,7,10,13,16,19-doco + 0.0001 1-acylglycerol-3P-4,7,10,13,16-docosa + 0.0013 1-acylglycerol-3P-5,8,11,14,17-eico + 0.0001 1-acylglycerol-3P-5,8,11-eico + 0.0001 1-acylglycerol-3P-5-tetrade + 0.0001 1-acylglycerol-3P-6,9,12,15,18,21-tetra + 0.0001 1-acylglycerol-3P-6,9,12,15,18-tetraco + 0.0028 1-acylglycerol-3P-6,9,12,15-octa + 0.0001 1-acylglycerol-3P-6,9-octa + 0.0017 1-acylglycerol-3P-7,10,13,16,19-docosa + 0.0001 1-acylglycerol-3P-7,10,13,16-docosa + 0.0286 1-acylglycerol-3P-7-hexade + 0.0001 1-acylglycerol-3P-7-octade + 0.0001 1-acylglycerol-3P-7-tetrade + 0.0001 1-acylglycerol-3P-8,11,14,17-eico + 0.0001 1-acylglycerol-3P-8,11-eico + 0.0001 1-acylglycerol-3P-9,12,15,18,21-tetra + 0.0001 1-acylglycerol-3P-9,12,15,18-tetraco + 0.0001 1-acylglycerol-3P-9-eicose + 0.0001 1-acylglycerol-3P-9-heptade + 0.0001 1-acylglycerol-3P-9-octade + 0.0001 1-acylglycerol-3P-9-tetrade + 0.0024 1-acylglycerol-3P-arach + 0.0208 1-acylglycerol-3P-cis-vac + 0.0013 1-acylglycerol-3P-dihomo-gamma + 0.0001 1-acylglycerol-3P-docosa + 0.0001 1-acylglycerol-3P-eico + 0.0048 1-acylglycerol-3P-gamma-lin + 0.0001 1-acylglycerol-3P-heneico + 0.0001 1-acylglycerol-3P-heptade + 0.0001 1-acylglycerol-3P-hexacosa + 0.0001 1-acylglycerol-3P-hexecose + 0.0001 1-acylglycerol-3P-laur + 0.0741 1-acylglycerol-3P-lin + 0.0037 1-acylglycerol-3P-linolen + 0.0096 1-acylglycerol-3P-myrist + 0.0001 1-acylglycerol-3P-nanode + 0.122 1-acylglycerol-3P-ol + 0.64 1-acylglycerol-3P-palm + 0.0001 1-acylglycerol-3P-palmn + 0.0001 1-acylglycerol-3P-pentade + 0.082 1-acylglycerol-3P-stea + 0.0001 1-acylglycerol-3P-tetraco + 0.0001 1-acylglycerol-3P-trico + 0.0001 1-acylglycerol-3P-tridec → 1-acylglycerol-3P-LD-TG1 pool (liver tissue) | cytosol | - | - | 16137923
MAR00556 | 0.0005 1-acylglycerol-3P-10,13,16,19-doco + 0.0005 1-acylglycerol-3P-10,13,16-docosa + 0.0005 1-acylglycerol-3P-10-heptade + 0.0005 1-acylglycerol-3P-11,14,17-eico + 0.0005 1-acylglycerol-3P-11,14-eicosa + 0.0005 1-acylglycerol-3P-11-docose + 0.0005 1-acylglycerol-3P-11-eico + 0.0005 1-acylglycerol-3P-12,15,18,21-tetra + 0.0005 1-acylglycerol-3P-13,16,19-doco + 0.0005 1-acylglycerol-3P-13,16-docosa + 0.0005 1-acylglycerol-3P-13-docose + 0.0005 1-acylglycerol-3P-13-eicose + 0.0005 1-acylglycerol-3P-13-octade + 0.0005 1-acylglycerol-3P-15-tetra + 0.0252 1-acylglycerol-3P-4,7,10,13,16,19-doco + 0.0039 1-acylglycerol-3P-4,7,10,13,16-docosa + 0.0109 1-acylglycerol-3P-5,8,11,14,17-eico + 0.0005 1-acylglycerol-3P-5,8,11-eico + 0.0005 1-acylglycerol-3P-5-tetrade + 0.0005 1-acylglycerol-3P-6,9,12,15,18,21-tetra + 0.0005 1-acylglycerol-3P-6,9,12,15,18-tetraco + 0.0026 1-acylglycerol-3P-6,9,12,15-octa + 0.0005 1-acylglycerol-3P-6,9-octa + 0.0056 1-acylglycerol-3P-7,10,13,16,19-docosa + 0.0011 1-acylglycerol-3P-7,10,13,16-docosa + 0.0105 1-acylglycerol-3P-7-hexade + 0.0005 1-acylglycerol-3P-7-octade + 0.0005 1-acylglycerol-3P-7-tetrade + 0.0178 1-acylglycerol-3P-8,11,14,17-eico + 0.0005 1-acylglycerol-3P-8,11-eico + 0.0005 1-acylglycerol-3P-9,12,15,18,21-tetra + 0.0005 1-acylglycerol-3P-9,12,15,18-tetraco + 0.0005 1-acylglycerol-3P-9-eicose + 0.0005 1-acylglycerol-3P-9-heptade + 0.0005 1-acylglycerol-3P-9-octade + 0.0005 1-acylglycerol-3P-9-tetrade + 0.0709 1-acylglycerol-3P-arach + 0.0271 1-acylglycerol-3P-cis-vac + 0.0228 1-acylglycerol-3P-dihomo-gamma + 0.0005 1-acylglycerol-3P-docosa + 0.0005 1-acylglycerol-3P-eico + 0.0036 1-acylglycerol-3P-gamma-lin + 0.0005 1-acylglycerol-3P-heneico + 0.0005 1-acylglycerol-3P-heptade + 0.0005 1-acylglycerol-3P-hexacosa + 0.0005 1-acylglycerol-3P-hexecose + 0.0005 1-acylglycerol-3P-laur + 0.2479 1-acylglycerol-3P-lin + 0.0047 1-acylglycerol-3P-linolen + 0.0054 1-acylglycerol-3P-myrist + 0.0005 1-acylglycerol-3P-nanode + 0.1143 1-acylglycerol-3P-ol + 0.2781 1-acylglycerol-3P-palm + 0.0005 1-acylglycerol-3P-palmn + 0.0005 1-acylglycerol-3P-pentade + 0.1271 1-acylglycerol-3P-stea + 0.0005 1-acylglycerol-3P-tetraco + 0.0005 1-acylglycerol-3P-trico + 0.0005 1-acylglycerol-3P-tridec → 1-acylglycerol-3P-LD-PC pool (liver tissue) | cytosol | - | - | 16137924
MAR00557 | 0.0005 1-acylglycerol-3P-10,13,16,19-doco + 0.0005 1-acylglycerol-3P-10,13,16-docosa + 0.0005 1-acylglycerol-3P-10-heptade + 0.0005 1-acylglycerol-3P-11,14,17-eico + 0.0005 1-acylglycerol-3P-11,14-eicosa + 0.0005 1-acylglycerol-3P-11-docose + 0.0005 1-acylglycerol-3P-11-eico + 0.0005 1-acylglycerol-3P-12,15,18,21-tetra + 0.0005 1-acylglycerol-3P-13,16,19-doco + 0.0005 1-acylglycerol-3P-13,16-docosa + 0.0005 1-acylglycerol-3P-13-docose + 0.0005 1-acylglycerol-3P-13-eicose + 0.0005 1-acylglycerol-3P-13-octade + 0.0005 1-acylglycerol-3P-15-tetra + 0.0459 1-acylglycerol-3P-4,7,10,13,16,19-doco + 0.0052 1-acylglycerol-3P-4,7,10,13,16-docosa + 0.0221 1-acylglycerol-3P-5,8,11,14,17-eico + 0.0005 1-acylglycerol-3P-5,8,11-eico + 0.0005 1-acylglycerol-3P-5-tetrade + 0.0005 1-acylglycerol-3P-6,9,12,15,18,21-tetra + 0.0005 1-acylglycerol-3P-6,9,12,15,18-tetraco + 0.0025 1-acylglycerol-3P-6,9,12,15-octa + 0.0005 1-acylglycerol-3P-6,9-octa + 0.0067 1-acylglycerol-3P-7,10,13,16,19-docosa + 0.0007 1-acylglycerol-3P-7,10,13,16-docosa + 0.0327 1-acylglycerol-3P-7-hexade + 0.0005 1-acylglycerol-3P-7-octade + 0.0005 1-acylglycerol-3P-7-tetrade + 0.0163 1-acylglycerol-3P-8,11,14,17-eico + 0.0005 1-acylglycerol-3P-8,11-eico + 0.0005 1-acylglycerol-3P-9,12,15,18,21-tetra + 0.0005 1-acylglycerol-3P-9,12,15,18-tetraco + 0.0005 1-acylglycerol-3P-9-eicose + 0.0005 1-acylglycerol-3P-9-heptade + 0.0005 1-acylglycerol-3P-9-octade + 0.0005 1-acylglycerol-3P-9-tetrade + 0.2125 1-acylglycerol-3P-arach + 0.0285 1-acylglycerol-3P-cis-vac + 0.0411 1-acylglycerol-3P-dihomo-gamma + 0.0005 1-acylglycerol-3P-docosa + 0.0005 1-acylglycerol-3P-eico + 0.0011 1-acylglycerol-3P-gamma-lin + 0.0005 1-acylglycerol-3P-heneico + 0.0005 1-acylglycerol-3P-heptade + 0.0005 1-acylglycerol-3P-hexacosa + 0.0005 1-acylglycerol-3P-hexecose + 0.0005 1-acylglycerol-3P-laur + 0.1312 1-acylglycerol-3P-lin + 0.0166 1-acylglycerol-3P-linolen + 0.0319 1-acylglycerol-3P-myrist + 0.0005 1-acylglycerol-3P-nanode + 0.0619 1-acylglycerol-3P-ol + 0.1243 1-acylglycerol-3P-palm + 0.0005 1-acylglycerol-3P-palmn + 0.0005 1-acylglycerol-3P-pentade + 0.1983 1-acylglycerol-3P-stea + 0.0005 1-acylglycerol-3P-tetraco + 0.0005 1-acylglycerol-3P-trico + 0.0005 1-acylglycerol-3P-tridec → 1-acylglycerol-3P-LD-PE pool (liver tissue) | cytosol | - | - | 16137925